AGORA2 Helicobacter pylori Hp H 36: NAD metabolism
Organism: Helicobacter pylori Hp H 36
15 reactions and 13 genes.
Reactions are grouped by the subsystem they have in other AGORA2 strains.

reaction | equation | compartment | EC | gene rule | PMID
ASPO5: L-aspartate oxidase | L-aspartate + Fumarate -> H+ + Iminoaspartate + Succinate | cytoplasm | 1.4.3.16 | - | -
QULNS: quinolinate synthase | Dihydroxyacetone phosphate + Iminoaspartate -> 2 H2O + phosphate + quinolinate(2-) | cytoplasm | 4.1.99.- | 992044.3.1665.peg | -
NNDPR: Nicotinate-Nucleotide Diphosphorylase (Carboxylating) | 2 H+ + 5-Phospho-alpha-D-ribose 1-diphosphate + quinolinate(2-) -> CO2 + Nicotinate D-ribonucleotide + Diphosphate | cytoplasm | 2.4.2.19 | 992044.3.1666.peg | -
NNATr: Nicotinate-Nucleotide Adenylyltransferase | ATP + H+ + Nicotinate D-ribonucleotide -> Deamino-NAD+ + Diphosphate | cytoplasm | 2.7.7.1, 2.7.7.18 | 992044.3.1492.peg | -
NADS1: NAD synthase (nh3) | ATP + Deamino-NAD+ + Ammonium -> AMP + H+ + NAD+ + Diphosphate | cytoplasm | 6.3.1.5, 6.3.5.1 | 992044.3.468.peg | -
r0584: Deamino-NAD+ Nucleotidohydrolase | Deamino-NAD+ + H2O <-> AMP + 2 H+ + Nicotinate D-ribonucleotide | cytoplasm | 3.6.1.9 | WP_000708924.1 | -
NNDMBRT: Nicotinate-nucleotide dimethylbenzimidazole phosphoribosyltransferase | 5,6-Dimethylbenzimidazole + Nicotinate D-ribonucleotide -> N1-(5-Phospho-alpha-D-ribosyl)-5,6-dimethylbenzimidazole + H+ + Nicotinate | cytoplasm | 2.4.2.21 | - | -
NAPRT: NAPRTase | H+ + Nicotinate + 5-Phospho-alpha-D-ribose 1-diphosphate -> Nicotinate D-ribonucleotide + Diphosphate | cytoplasm | 2.4.2.11 | WP_000559432.1 | -
NP1_r: nucleotide phosphatase | H+ + Nicotinate + alpha-D-Ribose 1-phosphate <-> Nicotinate D-ribonucleoside + phosphate | cytoplasm | 2.4.2.1 | AYS58_RS06355 or WP_000187719.1 or WP_000923018.1 or WP_000725471.1 | -
NADDP: NAD diphosphatase | H2O + NAD+ -> AMP + 2 H+ + NMN | cytoplasm | 3.6.1.22, 3.6.1.9 | WP_000708924.1 | -
NMNAT: nicotinamide-nucleotide adenylyltransferase | ATP + H+ + NMN -> NAD+ + Diphosphate | cytoplasm | 2.7.7.1, 2.7.7.18 | AYS58_RS07185 | -
NMNPH: NMN phosphatase | ADP + H+ + NMN -> ATP + N-Ribosylnicotinamide | cytoplasm | 3.1.3.2 | AYS58_RS02355 | -
PNP: Purine-Nucleoside Phosphorylase | phosphate + N-Ribosylnicotinamide <-> H+ + Nicotinamide + alpha-D-Ribose 1-phosphate | cytoplasm | 2.4.2.-, 2.4.2.1 | AYS58_RS06355 or WP_000725471.1 or WP_000923018.1 or WP_000187719.1 | -
NADK: NAD Kinase | ATP + NAD+ -> ADP + H+ + NADP+ | cytoplasm | 2.7.1.23 | AYS58_RS07885 | -
NADK2: NAD kinase (dTTP) | dTTP + NAD+ -> dTDP + H+ + NADP+ | cytoplasm | 2.7.1.23 | AYS58_RS07885 | -

Genes: WP_000708924.1, AYS58_RS07885, 992044.3.468.peg, WP_000559432.1, AYS58_RS07185, AYS58_RS02355, 992044.3.1492.peg, 992044.3.1666.peg, AYS58_RS06355, WP_000187719.1, WP_000923018.1, WP_000725471.1, 992044.3.1665.peg